One subsystem of lane122s000523_bin.1.p (franciscozorrilla/soil_auxo), a genome-scale metabolic model of an organism or community that the file does not name: 10 reactions and 15 genes.
The model file names no subsystems; reactions are grouped by the subsystem or pathway that their identifiers have in BiGG, VMH, KEGG or MetaCyc, so a group may be only a fragment of its pathway.

1. D-serine dehydrogenase
   NADP+ + D-Serine <=> 2-Aminomalonate semialdehyde + H+ + NADPH  (cytosol)
   Genes: NODE_27_length_78155_cov_132_717155_38

2. L-serine dehydrogenase, EC 1.1.1.276
   NADP+ + L-Serine <=> 2-Aminomalonate semialdehyde + H+ + NADPH  (cytosol)
   Genes: NODE_27_length_78155_cov_132_717155_38

3. Glycerate kinase, EC 2.7.1.165, 2.7.1.31
   ATP + (R)-Glycerate => D-Glycerate 2-phosphate + ADP + H+  (cytosol)
   Genes: NODE_1_length_613328_cov_128_653889_187

4. Phosphoglycerate dehydrogenase, EC 1.1.1.95
   3-Phospho-D-glycerate + NAD+ => 3-Phosphohydroxypyruvate + H+ + NADH  (cytosol)
   Genes: NODE_1_length_613328_cov_128_653889_115 or NODE_1_length_613328_cov_128_653889_218 or NODE_2_length_364811_cov_120_448743_291 or NODE_7_length_273021_cov_101_809884_11

5. Phosphoserine transaminase, EC 2.6.1.52
   3-Phosphohydroxypyruvate + L-Glutamate => 2-Oxoglutarate + O-Phospho-L-serine  (cytosol)
   Genes: NODE_1_length_613328_cov_128_653889_113

6. Phosphoserine phosphatase (L-serine), EC 3.1.3.3
   H2O + O-Phospho-L-serine => Phosphate + L-Serine  (cytosol)
   Genes: NODE_3_length_344216_cov_124_715987_163

7. Glycine hydroxymethyltransferase, reversible, EC 2.1.2.1
   L-Serine + 5,6,7,8-Tetrahydrofolate <=> Glycine + H2O + 5,10-Methylenetetrahydrofolate  (cytosol)
   Genes: NODE_37_length_49265_cov_120_659145_39

8. L-serine deaminase, EC 4.3.1.15, 4.3.1.17, 4.3.1.19
   L-Serine => Ammonium + Pyruvate  (cytosol)
   Genes: NODE_12_length_147622_cov_123_987739_50 or NODE_37_length_49265_cov_120_659145_27 or NODE_3_length_344216_cov_124_715987_33

9. Sarcosine oxidase, EC 1.5.3.1
   H2O + O2 + Sarcosine => Formaldehyde + Glycine + Hydrogen peroxide  (cytosol)
   Genes: NODE_1_length_613328_cov_128_653889_416 or NODE_51_length_35201_cov_121_618039_24

10. L-threonine dehydrogenase, EC 1.1.1.103
   NAD+ + L-Threonine => L-2-Amino-3-oxobutanoate + H+ + NADH  (cytosol)
   Genes: NODE_26_length_79457_cov_129_393638_29

Subsystem: Glycine and Serine Metabolism